One subsystem of ecoli_rdeFBA (YannickDuport/rdeFBA-Variability), a genome-scale metabolic model of an organism or community that the file does not name: 24 reactions and 50 genes.
The model file names no subsystems; reactions are grouped by the subsystem or pathway that their identifiers have in BiGG, VMH, KEGG or MetaCyc, so a group may be only a fragment of its pathway.

1. ATPAR
   Adenosine triphosphate [cytosol] ⇌ Adenosine diphosphate [cytosol] + Phosphate (inorganic) [cytosol] + 4 External H+ [extracellular]
   Genes: atpA, atpB, atpC, atpD, atpE, atpF, atpG, atpH, atpI_ATPAR

2. ACUPR
   External acetate [extracellular] + External H+ [extracellular] ⇌ Acetate [cytosol]

3. DCTAR
   External succinate [extracellular] + External H+ [extracellular] ⇌ Succinate [cytosol]
   Genes: dctA_DCTAR

4. DCUAR
   External succinate [extracellular] + External H+ [extracellular] ⇌ Succinate [cytosol]
   Genes: dcuA_DCUAR

5. DCUBR
   External succinate [extracellular] + External H+ [extracellular] ⇌ Succinate [cytosol]
   Genes: dcuB_DCUBR

6. DCUC
   Succinate [cytosol] → External succinate [extracellular] + External H+ [extracellular]
   Genes: dcuC_DCUC

7. ETHUPR
   External ethanol [extracellular] + External H+ [extracellular] ⇌ Ethanol [cytosol]

8. GLCUP
   External glucose [extracellular] + External H+ [extracellular] → a-D-Glucose [cytosol]
   Genes: galP_GLCUP

9. LACDN
   External lactate [extracellular] + External H+ [extracellular] → D-Lactate [cytosol]

10. LACUP
   D-Lactate [cytosol] → External lactate [extracellular] + External H+ [extracellular]

11. LACYR
   External Lactose [extracellular] + External H+ [extracellular] ⇌ Lactose [cytosol]
   Genes: lacY_LACYR

12. PIUP2R
   External phosphate [extracellular] + External H+ [extracellular] ⇌ Phosphate (inorganic) [cytosol]
   Genes: pitA, pitB_PIUP2R

13. PNTA2
   Nicotinamide adenine dinucleotide phosphate [cytosol] + Nicotinamide adenine dinucleotide reduced [cytosol] + 2 External H+ [extracellular] → Dihydronicotinamide adenine dinucleotide phosphate reduced [cytosol] + Nicotinamide adenine dinucleotide [cytosol]
   Genes: pntA, pntB_PNTA2

14. PYRUPR
   External pyruvate [extracellular] + External H+ [extracellular] ⇌ Pyruvate [cytosol]

15. CO2TXR
   External carbon dioxide [extracellular] ⇌ Carbon dioxide [cytosol]

16. CYDA
   Ubiquinol [cytosol] + 0.5 Oxygen [cytosol] → Ubiquinone [cytosol] + 2 External H+ [extracellular]
   Genes: cydA, cydB_CYDA

17. CYOA
   Ubiquinol [cytosol] + 0.5 Oxygen [cytosol] → Ubiquinone [cytosol] + 2.5 External H+ [extracellular]
   Genes: cyoA, cyoB, cyoC, cyoD_CYOA

18. FORUPR
   External Formate [extracellular] ⇌ Formate [cytosol]
   Genes: focA_FORUPR

19. FDOH
   Formate [cytosol] + Ubiquinone [cytosol] → Ubiquinol [cytosol] + Carbon dioxide [cytosol] + 2 External H+ [extracellular]
   Genes: fdoI, fdoH, fdoG_FDOH

20. GLCPTS
   External glucose [extracellular] + Phosphoenolpyruvate [cytosol] → Glucose 6-phosphate [cytosol] + Pyruvate [cytosol]
   Genes: ptsG, ptsH, ptsI, crr_GLCPTS

21. GLUPR
   External glycerol [extracellular] ⇌ Glycerol [cytosol]
   Genes: glpF_GLUPR

22. NUOA
   Nicotinamide adenine dinucleotide reduced [cytosol] + Ubiquinone [cytosol] → Nicotinamide adenine dinucleotide [cytosol] + Ubiquinol [cytosol] + 3.5 External H+ [extracellular]
   Genes: nuoA, nuoB, nuoE, nuoF, nuoG, nuoH, nuoI, nuoJ, nuoK, nuoL, nuoM, nuoN_NUOA

23. O2TXR
   External Oxygen [extracellular] ⇌ Oxygen [cytosol]

24. RIBUPR
   External ribose [extracellular] + Adenosine triphosphate [cytosol] → Ribose [cytosol] + Adenosine diphosphate [cytosol] + Phosphate (inorganic) [cytosol]
   Genes: rbsA, rbsB, rbsC, rbsD_RIBUPR

Subsystem: Transport